One subsystem of Nostoc-punctiforme (paromita98/RECONSTRUCTION-OF-GENOME-SCALE-METABOLIC-MODEL), a genome-scale metabolic model of Nostoc punctiforme: 17 reactions and 1 gene.

- H2O + Cys-Gly => Glycine + L-Cysteine in the cytosol. L-cysteinylglycine dipeptidase (EC 3.4.11.1, 3.4.1.1), encoded by NC_010628_1_141455_142921. KEGG R00899; MetaNetX MNXR95828.
- H2O + Carnosine <=> beta-Alanine + L-Histidine in the cytosol. Nalpha-(beta-alanyl)-L-histidine hydrolase (EC 3.4.13.18), encoded by NC_010628_1_141455_142921. KEGG R01166; MetaNetX MNXR106849.
- H2O + Homocarnosine <=> L-Histidine + GABA in the cytosol. alpha-Aminobutyryl histidine hydrolase (EC 3.4.13.18), encoded by NC_010628_1_141455_142921. KEGG R01992; MetaNetX MNXR95133.
- H2O + L-alanine-L-glutamate <=> L-Glutamate + L-Alanine in the cytosol. L-alanyl-gamma-L-glutamate peptidase (EC 3.4.13.18), encoded by NC_010628_1_141455_142921. MetaNetX MNXR101011.
- H2O + two disacharide linked murein units, pentapeptide crosslinked tetrapeptide (A2pm->D-ala) (middle of chain) <=> Ala-Ala + two disacharide linked murein units, tripeptide crosslinked tetrapeptide (A2pm->D-ala) (middle of chain) in the cytosol. murein L,D-carboxypeptidase (murein5px4p) (periplasm) (EC 3.4.17.13), no gene assigned.
- H2O + two linked disacharide pentapeptide murein units (uncrosslinked, middle of chain) <=> Ala-Ala + two linked disacharide pentapeptide and tripeptide murein units (uncrosslinked, middle of chain) in the cytosol. murein L,D-carboxypeptidase (murein5p5p) (periplasm) (EC 3.4.17.13), no gene assigned.
- H2O + two linked disacharide tetrapeptide murein units (uncrosslinked, middle of chain) <=> D-Alanine + two linked disacharide tetrapeptide and tripeptide murein units (uncrosslinked, middle of chain) in the cytosol. murein L,D-carboxypeptidase (murein4p4p) (periplasm) (EC 3.4.17.13), no gene assigned.
- H2O + two linked disacharide tetrapeptide and tripeptide murein units (uncrosslinked, middle of chain) <=> D-Alanine + two linked disacharide tripeptide murein units (uncrosslinked, middle of chain) in the cytosol. murein L,D-carboxypeptidase (murein4p3p) (periplasm) (EC 3.4.17.13), no gene assigned.
- H2O + two disacharide linked murein units, pentapeptide corsslinked tripeptide (A2pm->A2pm) (middle of chain) => Ala-Ala + two disacharide linked murein units, tripeptide crosslinked tripeptide (A2pm->A2pm) (middle of chain) in the cytosol. murein L,D-carboxypeptidase (murein5px3p) (periplasm) (EC 3.4.17.13), no gene assigned.
- H2O + ala-L-asp-L => L-Alanine + L-Aspartate in the cytosol. aminopeptidase (EC 3.4.13.18), encoded by NC_010628_1_141455_142921. MetaNetX MNXR123344.
- H2O + Gly-Met => L-Methionine + Glycine in the cytosol. aminopeptidase (EC 3.4.13.18), encoded by NC_010628_1_141455_142921. MetaNetX MNXR123343.
- H2O + gly-asp-L => L-Aspartate + Glycine in the cytosol. aminopeptidase (EC 3.4.13.18), encoded by NC_010628_1_141455_142921. MetaNetX MNXR123354.
- H2O + Ala-Gln => L-Glutamine + L-Alanine in the cytosol. aminopeptidase (EC 3.4.13.18), encoded by NC_010628_1_141455_142921. MetaNetX MNXR123345.
- H2O + L-alanylglycine => L-Alanine + Glycine in the cytosol. aminopeptidase (EC 3.4.13.18), encoded by NC_010628_1_141455_142921. MetaNetX MNXR123346.
- H2O + Ala-His => L-Alanine + L-Histidine in the cytosol. aminopeptidase (EC 3.4.13.18), encoded by NC_010628_1_141455_142921. MetaNetX MNXR123347.
- H2O + Ala-Leu => L-Alanine + L-Leucine in the cytosol. aminopeptidase (EC 3.4.13.18), encoded by NC_010628_1_141455_142921. MetaNetX MNXR123348.
- H2O + Gly-Gln => L-Glutamine + Glycine in the cytosol. aminopeptidase (EC 3.4.13.18), encoded by NC_010628_1_141455_142921. MetaNetX MNXR123351.

Subsystem: muropeptide degradation